Mannose Metabolism in Escherichia coli K-12
Subsystem of Escherichia coli K12 SEED model (migp11/consistency-analysis), a genome-scale metabolic model of Escherichia coli K-12. It holds 3 reactions and 3 genes.

- D-mannose-6-phosphate ⇌ D-fructose-6-phosphate in the cytosol. D-Mannose-6-phosphate ketol-isomerase (EC 5.3.1.8), encoded by peg.1599.
- D-mannose-6-phosphate ⇌ D-Mannose1-phosphate in the cytosol. D-Mannose 6-phosphate 1,6-phosphomutase (EC 5.4.2.8), encoded by peg.2024.
- GDP + D-Mannose1-phosphate ⇌ Phosphate + H+ + GDP-mannose in the cytosol. GDP:D-mannose-1-phosphate guanylyltransferase (EC 2.7.7.22), encoded by peg.2025.

Genes: peg.2025, peg.1599, peg.2024